One subsystem of AGORA2 Staphylococcus aureus M0770, a genome-scale metabolic model of Staphylococcus aureus M0770, version 2.01: 3 reactions and 2 genes.

1. 6, 7-Dihydropteridine Reductase, EC 1.5.1.34
   6,7-dihydrobiopterin + H+ + NADH → NAD+ + 5,6,7,8-tetrahydrobiopterin  (cytosol)
   Genes: U3E_RS08415
   MetaNetX MNXR97436

2. GTP Cyclohydrolase I, EC 3.5.4.16
   GTP + H2O → 7,8-dihydroneopterin 3-triphosphate(4-) + Formate + H+  (cytosol)
   Genes: 1158696.3.1558_2.peg
   Rhea 17476; KEGG R00424; MetaNetX MNXR100453

3. NADPH:6, 7-Dihydropteridine Oxidoreductase Ec:1.5.1.34
   6,7-dihydrobiopterin + H+ + NADPH → NADP+ + 5,6,7,8-tetrahydrobiopterin  (cytosol)
   Genes: U3E_RS08415
   MetaNetX MNXR105334

Subsystem: Tetrahydrobiopterin metabolism